Cardiolipin Biosynthesis CL(18:1(9Z)/22:6(4Z,7Z,10Z,13Z,16Z,19Z)/14:0/20:3(11Z,14Z,17Z)) (PW299371)

Organism: Mus musculus
Category: Metabolic
Propagated by homology from PW217939

Description:
Cardiolipin (CL) is an important component of the inner mitochondrial membrane where it constitutes about 20% of the total lipid composition. It is essential for the optimal function of numerous enzymes that are involved in mitochondrial energy metabolism (Wikipedia). Cardiolipin biosynthesis occurs mainly in the mitochondria, but there also exists an alternative synthesis route for CDP-diacylglycerol that takes place in the endoplasmic reticulum. This second route may supplement this pathway. All membrane-localized enzymes are coloured dark green in the image. First, dihydroxyacetone phosphate (or glycerone phosphate) from glycolysis is used by the cytosolic enzyme glycerol-3-phosphate dehydrogenase [NAD(+)] to synthesize sn-glycerol 3-phosphate. Second, the mitochondrial outer membrane enzyme glycerol-3-phosphate acyltransferase esterifies an acyl-group to the sn-1 position of sn-glycerol 3-phosphate to form 1-acyl-sn-glycerol 3-phosphate (lysophosphatidic acid or LPA). Third, the enzyme 1-acyl-sn-glycerol-3-phosphate acyltransferase converts LPA into phosphatidic acid (PA or 1,2-diacyl-sn-glycerol 3-phosphate) by esterifying an acyl-group to the sn-2 position of the glycerol backbone. PA is then transferred to the inner mitochondrial membrane to continue cardiolipin synthesis. Fourth, magnesium-dependent phosphatidate cytidylyltransferase catalyzes the conversion of PA into CDP-diacylglycerol. Fifth, CDP-diacylglycerol--glycerol-3-phosphate 3-phosphatidyltransferase synthesizes phosphatidylglycerophosphate (PGP). Sixth, phosphatidylglycerophosphatase and protein-tyrosine phosphatase dephosphorylates PGP to form phosphatidylglycerol (PG). Last, cardiolipin synthase catalyzes the synthesis of cardiolipin by transferring a phosphatidyl group from a second CDP-diacylglycerol to PG. It requires a divalent metal cation cofactor.

Proteins:
Glycerol-3-phosphate dehydrogenase [NAD(+)], cytoplasmic (Gpd1, P13707); Glycerol-3-phosphate dehydrogenase [NAD(+)], cytoplasmic (Gpd1, Q5DTS5); 1-Acyl-sn-glycerol-3-phosphate acyltransferase epsilon (Agpat5, Q9D1E8); 1-acyl-sn-glycerol-3-phosphate acyltransferase epsilon (Agpat5, Q8CGN6); Phosphatidate cytidylyltransferase 2 (Cds2, Q99L43); Phosphatidate cytidylyltransferase 2 (Cds2, Q6NSU1); CDP-diacylglycerol--glycerol-3-phosphate 3-phosphatidyltransferase, mitochondrial (Pgs1, Q8BHF7); CDP-diacylglycerol--glycerol-3-phosphate 3-phosphatidyltransferase, mitochondrial (Pgs1, Q8R4R7); Phosphatidylglycerophosphatase and protein-tyrosine phosphatase 1 (Ptpmt1, Q66GT5); Phosphatidylglycerophosphatase and protein-tyrosine phosphatase 1 (Ptpmt1, Q9D622); Glycerol-3-phosphate acyltransferase; Cardiolipin synthase

Genes in the diagram:
Gpam, Crls1

Metabolites:
CDP-DG(18:1(9Z)/22:6(4Z,7Z,10Z,13Z,16Z,19Z)); Coenzyme A; Cytidine monophosphate; Cytidine triphosphate; Dihydroxyacetone phosphate; Docosahexaenoyl-CoA; Glycerol 3-phosphate; Hydrogen Ion; LysoPA(18:1(9Z)/0:0); NAD; NADH; Oleoyl-CoA; PA(18:1(9Z)/22:6(4Z,7Z,10Z,13Z,16Z,19Z)); PG(16:0/16:0); PGP(18:1(9Z)/22:6(4Z,7Z,10Z,13Z,16Z,19Z)); Phosphate; Pyrophosphate; Water

Reactions among these elements:
1. Dihydroxyacetone phosphate + NADH => Glycerol 3-phosphate + NAD; catalyst: Glycerol-3-phosphate dehydrogenase [NAD(+)], cytoplasmic (Gpd1)
2. Oleoyl-CoA + Glycerol 3-phosphate => Coenzyme A + LysoPA(18:1(9Z)/0:0); catalyst: Glycerol-3-phosphate acyltransferase (Gpam), glycerol-3-phosphate acyltransferase
3. LysoPA(18:1(9Z)/0:0) + Docosahexaenoyl-CoA => PA(18:1(9Z)/22:6(4Z,7Z,10Z,13Z,16Z,19Z)) + Coenzyme A; catalyst: 1-Acyl-sn-glycerol-3-phosphate acyltransferase epsilon (Agpat5)
4. Cytidine triphosphate + PA(18:1(9Z)/22:6(4Z,7Z,10Z,13Z,16Z,19Z)) => Pyrophosphate + CDP-DG(18:1(9Z)/22:6(4Z,7Z,10Z,13Z,16Z,19Z)); catalyst: Phosphatidate cytidylyltransferase 2 (Cds2)
5. CDP-DG(18:1(9Z)/22:6(4Z,7Z,10Z,13Z,16Z,19Z)) + Glycerol 3-phosphate => PGP(18:1(9Z)/22:6(4Z,7Z,10Z,13Z,16Z,19Z)) + Cytidine monophosphate; catalyst: CDP-diacylglycerol--glycerol-3-phosphate 3-phosphatidyltransferase, mitochondrial (Pgs1)